Transport in Komagataella phaffii GS115 (part 6 of 31)
Subsystem of modelPP_PHO (edkerk/pcSecYeastSpecies), a genome-scale metabolic model of Komagataella phaffii GS115. It holds 6212 reactions and 186 genes.
The model file names no subsystems; reactions are grouped by the subsystem or pathway that their identifiers have in BiGG, VMH, KEGG or MetaCyc, so a group may be only a fragment of its pathway.

- PAS_chr1-1_0063_folding [endoplasmic reticulum membrane] -> NDP7_no_1_fwd_complex [cytoplasm]. NDP7_no_1_fwd_complex_formation, no gene assigned.
- PAS_chr1-1_0063_folding [endoplasmic reticulum membrane] -> GTPH1_no_1_fwd_complex [cytoplasm]. GTPH1_no_1_fwd_complex_formation, no gene assigned.
- PAS_chr1-1_0063_folding [endoplasmic reticulum membrane] -> NDP3_no_1_fwd_complex [cytoplasm]. NDP3_no_1_fwd_complex_formation, no gene assigned.
- PAS_chr1-1_0063_folding [endoplasmic reticulum membrane] -> UTPH1_no_1_fwd_complex [cytoplasm]. UTPH1_no_1_fwd_complex_formation, no gene assigned.
- 14 H2O [cytoplasm] + 14 ATP [cytoplasm] + PAS_chr1-1_0069_translocate_3 [cytoplasm] -> 14 H+ [cytoplasm] + 14 Phosphate [cytoplasm] + 14 ADP [cytoplasm] + PAS_chr1-1_0069 [endoplasmic reticulum]. PAS_chr1-1_0069_Post_translation_PSTA_sec_BIP_NEFS_complex, no gene assigned.
- H2O [cytoplasm] + PAS_chr1-1_0069_translocate_3 [cytoplasm] -> PAS_chr1-1_0069 [endoplasmic reticulum] + PAS_chr1-1_0069_sp [endoplasmic reticulum]. PAS_chr1-1_0069_Signal peptidase, no gene assigned.
- PAS_chr1-1_0069_sp [endoplasmic reticulum] -> PAS_chr1-1_0069_sp [cytoplasm]. PAS_chr1-1_0069_export sp to cytosol, no gene assigned.
- 8 Ubiquitin_for_Transfer [cytoplasm] + PAS_chr1-1_0069_OG_M1_M9_misf_G5 [endoplasmic reticulum] -> 8 Ubiquitin [cytoplasm] + PAS_chr1-1_0069_OG_M1_M9_misf_G6 [cytoplasm]. PAS chr1-1 0069 OG M1 M9 ERADM sec Sbh1p Sss1p Ssh1p Cdc48p Ubx2p Ufd1p Npl4p complex, no gene assigned.
- PAS_chr1-1_0069_OG_M1_M9_misf_G6 [cytoplasm] -> 2 N-Acetyl-D-glucosamine 1-phosphate [cytoplasm] + 8 D-Mannose [endoplasmic reticulum] + PAS_chr1-1_0069_misfolding [cytoplasm]. PAS chr1-1 0069 OG M1 M9 ERAD sec Dsk2p Rad23p Png1p Uba1p complex, no gene assigned.
- PAS_chr1-1_0069_OG_M1_M8_COP_coated [endoplasmic reticulum] -> PAS_chr1-1_0069_OG_M1_M8_COP_coated [cytoplasm]. PAS_chr1-1_0069_OG_M1_M8_COPII_common_ERGLA_Sec12p_Sar1p_Sec23p_Sec24p_Erv29p COPII formation, no gene assigned.
- H2O [cytoplasm] + GTP [cytoplasm] + PAS_chr1-1_0069_OG_M1_M8_COP_coated [cytoplasm] -> H+ [cytoplasm] + Phosphate [cytoplasm] + GDP [cytoplasm] + PAS_chr1-1_0069_OG_M1_M8 [Golgi]. PAS_chr1-1_0069_OG_M1_M8_COPII_common_ERGLA_Ypt1p_Uso1p_bug1p_Bet3p_Bet5p_Trs20p_Trs23p_Trs31p_Trs33p COPII fusion, no gene assigned.
- 2 H2O [cytoplasm] + 2 GTP [cytoplasm] + PAS_chr1-1_0069_OG_M1_M8_GNG_G4_GOG_G1_mature [Golgi] -> 2 H+ [cytoplasm] + 2 Phosphate [cytoplasm] + 2 GDP [cytoplasm] + PAS_chr1-1_0069_OG_M1_M8_GNG_G4_GOG_G1_mature_COPI_G1 [cytoplasm]. PAS chr1-1 0069 OG M1 M8 GNG G4 GOG G1 mature GLER COPI formation Arf1p Gea2p Rer1p Erd2p Cop1p Sec26p Sec27p Sec21p Ret2p Sec28p Ret3p, no gene assigned.
- PAS_chr1-1_0069_OG_M1_M8_GNG_G4_GOG_G1_mature_COPI_G1 [cytoplasm] -> PAS_chr1-1_0069_mature [endoplasmic reticulum]. PAS chr1-1 0069 OG M1 M8 GNG G4 GOG G1 mature GLER COPI uncoating and fission Rer1p Ret2p Cop1p Sec27p Sec21p Bet1p, no gene assigned.
- PAS_chr1-1_0069_mature [endoplasmic reticulum] -> PAS_chr1-1_0069_folding [endoplasmic reticulum membrane]. PAS_chr1-1_0069_OG_M1_M8_GNG_G4_GOG_G1_mature_GLER3_final demand, no gene assigned.
- PAS_chr1-1_0069_folding [endoplasmic reticulum membrane] -> GLYCt2_no_1_fwd_complex [cytoplasm]. GLYCt2_no_1_fwd_complex_formation, no gene assigned.
- 8 H2O [cytoplasm] + 8 ATP [cytoplasm] + PAS_chr1-1_0081_translocate_3 [cytoplasm] -> 8 H+ [cytoplasm] + 8 Phosphate [cytoplasm] + 8 ADP [cytoplasm] + PAS_chr1-1_0081 [endoplasmic reticulum]. PAS_chr1-1_0081_Post_translation_PSTA_sec_BIP_NEFS_complex, no gene assigned.
- H2O [cytoplasm] + PAS_chr1-1_0081_translocate_3 [cytoplasm] -> PAS_chr1-1_0081 [endoplasmic reticulum] + PAS_chr1-1_0081_sp [endoplasmic reticulum]. PAS_chr1-1_0081_Signal peptidase, no gene assigned.
- PAS_chr1-1_0081_sp [endoplasmic reticulum] -> PAS_chr1-1_0081_sp [cytoplasm]. PAS_chr1-1_0081_export sp to cytosol, no gene assigned.
- 8 Ubiquitin_for_Transfer [cytoplasm] + PAS_chr1-1_0081_misf_G5 [endoplasmic reticulum] -> 8 Ubiquitin [cytoplasm] + PAS_chr1-1_0081_misf_G6 [cytoplasm]. PAS_chr1-1_0081_Survaliancecplx formation of misfoled protein_Yos9p_Hrd1p_Hrd3p, no gene assigned.
- PAS_chr1-1_0081_COP_coated [endoplasmic reticulum] -> PAS_chr1-1_0081_COP_coated [cytoplasm]. PAS_chr1-1_0081_COPII_common_ERGLA_Sec12p_Sar1p_Sec23p_Sec24p_Erv29p COPII formation, no gene assigned.
- H2O [cytoplasm] + GTP [cytoplasm] + PAS_chr1-1_0081_COP_coated [cytoplasm] -> H+ [cytoplasm] + Phosphate [cytoplasm] + GDP [cytoplasm] + PAS_chr1-1_0081 [Golgi]. PAS_chr1-1_0081_COPII_common_ERGLA_Ypt1p_Uso1p_bug1p_Bet3p_Bet5p_Trs20p_Trs23p_Trs31p_Trs33p COPII fusion, no gene assigned.
- PAS_chr1-1_0081_mature [Golgi] -> PAS_chr1-1_0081_folding [mitochondrion]. PAS chr1-1 0081 mature transportFromGolgiToOthercompartment, no gene assigned.
- PAS_chr1-1_0081_folding [mitochondrion] -> H2Stm_no_1_fwd_complex [cytoplasm]. H2Stm_no_1_fwd_complex_formation, no gene assigned.
- PAS_chr1-1_0081_folding [mitochondrion] -> H2Stm_no_1_rvs_complex [cytoplasm]. H2Stm_no_1_rvs_complex_formation, no gene assigned.
- PAS_chr1-1_0081_folding [mitochondrion] -> OAAt2m_no_1_fwd_complex [cytoplasm]. OAAt2m_no_1_fwd_complex_formation, no gene assigned.
- H2O [cytoplasm] + PAS_chr1-1_0103_translocate_3 [cytoplasm] -> PAS_chr1-1_0103 [endoplasmic reticulum] + PAS_chr1-1_0103_sp [endoplasmic reticulum]. PAS_chr1-1_0103 Signal peptidase, no gene assigned.
- PAS_chr1-1_0103_sp [endoplasmic reticulum] -> PAS_chr1-1_0103_sp [cytoplasm]. PAS_chr1-1_0103_export sp to cytosol, no gene assigned.
- 8 Ubiquitin_for_Transfer [cytoplasm] + PAS_chr1-1_0103_OG_M1_M9_misf_G5 [endoplasmic reticulum] -> 8 Ubiquitin [cytoplasm] + PAS_chr1-1_0103_OG_M1_M9_misf_G6 [cytoplasm]. PAS_chr1-1_0103_OG_M1_M9_Survaliancecplx formation of misfoled protein_Yos9p_Hrd1p_Hrd3p, no gene assigned.
- PAS_chr1-1_0103_OG_M1_M9_misf_G6 [cytoplasm] -> 2 N-Acetyl-D-glucosamine 1-phosphate [cytoplasm] + 9 D-Mannose [endoplasmic reticulum] + PAS_chr1-1_0103_misfolding [cytoplasm]. PAS chr1-1 0103 OG M1 M9 ERAD sec Dsk2p Rad23p Png1p Uba1p complex, no gene assigned.
- PAS_chr1-1_0103_OG_M1_M8_COP_coated [endoplasmic reticulum] -> PAS_chr1-1_0103_OG_M1_M8_COP_coated [cytoplasm]. PAS_chr1-1_0103_OG_M1_M8_COPII_common_ERGLA_Sec12p_Sar1p_Sec23p_Sec24p_Erv29p COPII formation, no gene assigned.
- H2O [cytoplasm] + GTP [cytoplasm] + PAS_chr1-1_0103_OG_M1_M8_COP_coated [cytoplasm] -> H+ [cytoplasm] + Phosphate [cytoplasm] + GDP [cytoplasm] + PAS_chr1-1_0103_OG_M1_M8 [Golgi]. PAS_chr1-1_0103_OG_M1_M8_COPII_common_ERGLA_Ypt1p_Uso1p_Bet3p_Bet5p_Trs20p_Trs23p_Trs31p_Trs33p COPII fusion, no gene assigned.
- H2O [cytoplasm] + GTP [cytoplasm] + PAS_chr1-1_0103_OG_M1_M8_GNG_G4_GOG_G1_mature [Golgi] -> H+ [cytoplasm] + Phosphate [cytoplasm] + GDP [cytoplasm] + PAS_chr1-1_0103_OG_M1_M8_GNG_G4_GOG_G1_mature [cell envelope]. PAS chr1-1 0103 OG M1 M8 GNG G4 GOG G1 mature HDSVI Arf1p Pep12p Swa2p Chc1p Clc1p Apl4p Apl2p Apm1p Aps1p, no gene assigned.
- H2O [cytoplasm] + GTP [cytoplasm] + PAS_chr1-1_0103_OG_M1_M8_GNG_G4_GOG_G1_mature [cell envelope] -> H+ [cytoplasm] + Phosphate [cytoplasm] + GDP [cytoplasm] + PAS_chr1-1_0103_folding [extracellular]. PAS chr1-1 0103 OG M1 M8 GNG G4 GOG G1 mature HDSVII Vps1p Chc1p Clc1p, no gene assigned.
- PAS_chr1-1_0103_folding [extracellular] -> CHTNDA_no_1_fwd_complex [cytoplasm]. CHTNDA_no_1_fwd_complex_formation, no gene assigned.
- PAS_chr1-1_0103_folding [extracellular] -> CHTNDAe_no_1_fwd_complex [cytoplasm]. CHTNDAe_no_1_fwd_complex_formation, no gene assigned.
- 31 H2O [cytoplasm] + 31 ATP [cytoplasm] + PAS_chr1-1_0117_translocate_3 [cytoplasm] -> 31 H+ [cytoplasm] + 31 Phosphate [cytoplasm] + 31 ADP [cytoplasm] + PAS_chr1-1_0117 [endoplasmic reticulum]. PAS_chr1-1_0117_Post_translation_PSTA_sec_BIP_NEFS_complex, no gene assigned.
- H2O [cytoplasm] + PAS_chr1-1_0117_translocate_3 [cytoplasm] -> PAS_chr1-1_0117 [endoplasmic reticulum] + PAS_chr1-1_0117_sp [endoplasmic reticulum]. PAS_chr1-1_0117_Signal peptidase, no gene assigned.
- PAS_chr1-1_0117_sp [endoplasmic reticulum] -> PAS_chr1-1_0117_sp [cytoplasm]. PAS_chr1-1_0117_export sp to cytosol, no gene assigned.
- 8 Ubiquitin_for_Transfer [cytoplasm] + PAS_chr1-1_0117_misf_G5 [endoplasmic reticulum] -> 8 Ubiquitin [cytoplasm] + PAS_chr1-1_0117_misf_G6 [cytoplasm]. PAS_chr1-1_0117_Survaliancecplx formation of misfoled protein_Yos9p_Hrd1p_Hrd3p, no gene assigned.
- PAS_chr1-1_0117_COP_coated [endoplasmic reticulum] -> PAS_chr1-1_0117_COP_coated [cytoplasm]. PAS_chr1-1_0117_COPII_common_ERGLA_Sec12p_Sar1p_Sec23p_Sec24p_Erv29p COPII formation, no gene assigned.
- H2O [cytoplasm] + GTP [cytoplasm] + PAS_chr1-1_0117_COP_coated [cytoplasm] -> H+ [cytoplasm] + Phosphate [cytoplasm] + GDP [cytoplasm] + PAS_chr1-1_0117 [Golgi]. PAS_chr1-1_0117_COPII_common_ERGLA_Ypt1p_Uso1p_bug1p_Bet3p_Bet5p_Trs20p_Trs23p_Trs31p_Trs33p COPII fusion, no gene assigned.
- H2O [cytoplasm] + GTP [cytoplasm] + PAS_chr1-1_0117_mature [Golgi] -> H+ [cytoplasm] + Phosphate [cytoplasm] + GDP [cytoplasm] + PAS_chr1-1_0117_folding [cell envelope]. PAS chr1-1 0117 mature LDSV Arf1p Sec3p Sec5p Sec6p Sec8p Sec10p Sec15p Exo70p Exo84p Sec4p Chc1p Clc1p, no gene assigned.
- PAS_chr1-1_0117_folding [cell envelope] -> NTP1_no_7_fwd_complex [cytoplasm]. NTP1_no_7_fwd_complex_formation, no gene assigned.
- PAS_chr1-1_0124_peptide [cytoplasm] -> PAS_chr1-1_0124_peptide [mitochondrion]. Importing PAS_chr1-1_0124 into m, no gene assigned.
- PAS_chr1-1_0124_subunit [mitochondrion] -> PAS_chr1-1_0124_subunit [cytoplasm]. export PAS_chr1-1_0124 subunit from m, no gene assigned.
- PAS_chr1-1_0124_subunit [mitochondrion] -> PAS_chr1-1_0124_subunit [cytoplasm]. export PAS_chr1-1_0124 subunit from m, no gene assigned.
- H2O [cytoplasm] + PAS_chr1-1_0127_translocate_3 [cytoplasm] -> PAS_chr1-1_0127 [endoplasmic reticulum] + PAS_chr1-1_0127_sp [endoplasmic reticulum]. PAS_chr1-1_0127 Signal peptidase, no gene assigned.
- PAS_chr1-1_0127_sp [endoplasmic reticulum] -> PAS_chr1-1_0127_sp [cytoplasm]. PAS_chr1-1_0127_export sp to cytosol, no gene assigned.
- 8 Ubiquitin_for_Transfer [cytoplasm] + PAS_chr1-1_0127_M9_misf_G5 [endoplasmic reticulum] -> 8 Ubiquitin [cytoplasm] + PAS_chr1-1_0127_M9_misf_G6 [cytoplasm]. PAS_chr1-1_0127_M9_Survaliancecplx formation of misfoled protein_Yos9p_Hrd1p_Hrd3p, no gene assigned.
- PAS_chr1-1_0127_M9_misf_G6 [cytoplasm] -> 2 N-Acetyl-D-glucosamine 1-phosphate [cytoplasm] + 7 D-Mannose [endoplasmic reticulum] + PAS_chr1-1_0127_misfolding [cytoplasm]. PAS chr1-1 0127 M9 ERAD sec Dsk2p Rad23p Png1p Uba1p complex, no gene assigned.
- PAS_chr1-1_0127_M8_COP_coated [endoplasmic reticulum] -> PAS_chr1-1_0127_M8_COP_coated [cytoplasm]. PAS_chr1-1_0127_M8_COPII_common_ERGLA_Sec12p_Sar1p_Sec23p_Sec24p_Erv29p COPII formation, no gene assigned.
- H2O [cytoplasm] + GTP [cytoplasm] + PAS_chr1-1_0127_M8_COP_coated [cytoplasm] -> H+ [cytoplasm] + Phosphate [cytoplasm] + GDP [cytoplasm] + PAS_chr1-1_0127_M8 [Golgi]. PAS_chr1-1_0127_M8_COPII_common_ERGLA_Ypt1p_Uso1p_Bet3p_Bet5p_Trs20p_Trs23p_Trs31p_Trs33p COPII fusion, no gene assigned.
- H2O [cytoplasm] + GTP [cytoplasm] + PAS_chr1-1_0127_M8_GNG_G4_mature [Golgi] -> H+ [cytoplasm] + Phosphate [cytoplasm] + GDP [cytoplasm] + PAS_chr1-1_0127_M8_GNG_G4_mature [cell envelope]. PAS chr1-1 0127 M8 GNG G4 mature HDSVI Arf1p Pep12p Swa2p Chc1p Clc1p Apl4p Apl2p Apm1p Aps1p, no gene assigned.
- H2O [cytoplasm] + GTP [cytoplasm] + PAS_chr1-1_0127_M8_GNG_G4_mature [cell envelope] -> H+ [cytoplasm] + Phosphate [cytoplasm] + GDP [cytoplasm] + PAS_chr1-1_0127_folding [extracellular]. PAS chr1-1 0127 M8 GNG G4 mature HDSVII Vps1p Chc1p Clc1p, no gene assigned.
- PAS_chr1-1_0127_folding [extracellular] -> BBHOX_no_1_fwd_complex [cytoplasm]. BBHOX_no_1_fwd_complex_formation, no gene assigned.
- PAS_chr1-1_0129_peptide [cytoplasm] -> PAS_chr1-1_0129_peptide [mitochondrion]. Importing PAS_chr1-1_0129 into m, no gene assigned.
- PAS_chr1-1_0129_subunit [mitochondrion] -> PAS_chr1-1_0129_subunit [cytoplasm]. export PAS_chr1-1_0129 subunit from m, no gene assigned.
- PAS_chr1-1_0129_subunit [mitochondrion] -> PAS_chr1-1_0129_subunit [cytoplasm]. export PAS_chr1-1_0129 subunit from m, no gene assigned.
- PAS_chr1-1_0155_peptide [cytoplasm] -> PAS_chr1-1_0155_peptide [nucleus]. Importing PAS_chr1-1_0155 into n, no gene assigned.
- PAS_chr1-1_0155_subunit [nucleus] -> PAS_chr1-1_0155_subunit [cytoplasm]. export PAS_chr1-1_0155 subunit from n, no gene assigned.
- PAS_chr1-1_0155_subunit [nucleus] -> PAS_chr1-1_0155_subunit [cytoplasm]. export PAS_chr1-1_0155 subunit from n, no gene assigned.
- 7 H2O [cytoplasm] + 7 ATP [cytoplasm] + PAS_chr1-1_0158_translocate_3 [cytoplasm] -> 7 H+ [cytoplasm] + 7 Phosphate [cytoplasm] + 7 ADP [cytoplasm] + PAS_chr1-1_0158 [endoplasmic reticulum]. PAS_chr1-1_0158_Post_translation_PSTA_sec_BIP_NEFS_complex, no gene assigned.
- H2O [cytoplasm] + PAS_chr1-1_0158_translocate_3 [cytoplasm] -> PAS_chr1-1_0158 [endoplasmic reticulum] + PAS_chr1-1_0158_sp [endoplasmic reticulum]. PAS_chr1-1_0158_Signal peptidase, no gene assigned.
- PAS_chr1-1_0158_sp [endoplasmic reticulum] -> PAS_chr1-1_0158_sp [cytoplasm]. PAS_chr1-1_0158_export sp to cytosol, no gene assigned.
- 8 Ubiquitin_for_Transfer [cytoplasm] + PAS_chr1-1_0158_misf_G5 [endoplasmic reticulum] -> 8 Ubiquitin [cytoplasm] + PAS_chr1-1_0158_misf_G6 [cytoplasm]. PAS_chr1-1_0158_Survaliancecplx formation of misfoled protein_Yos9p_Hrd1p_Hrd3p, no gene assigned.
- PAS_chr1-1_0158_COP_coated [endoplasmic reticulum] -> PAS_chr1-1_0158_COP_coated [cytoplasm]. PAS_chr1-1_0158_COPII_common_ERGLA_Sec12p_Sar1p_Sec23p_Sec24p_Erv29p COPII formation, no gene assigned.
- H2O [cytoplasm] + GTP [cytoplasm] + PAS_chr1-1_0158_COP_coated [cytoplasm] -> H+ [cytoplasm] + Phosphate [cytoplasm] + GDP [cytoplasm] + PAS_chr1-1_0158 [Golgi]. PAS_chr1-1_0158_COPII_common_ERGLA_Ypt1p_Uso1p_bug1p_Bet3p_Bet5p_Trs20p_Trs23p_Trs31p_Trs33p COPII fusion, no gene assigned.
- H2O [cytoplasm] + GTP [cytoplasm] + PAS_chr1-1_0158_mature [Golgi] -> H+ [cytoplasm] + Phosphate [cytoplasm] + GDP [cytoplasm] + PAS_chr1-1_0158_folding [cell envelope]. PAS chr1-1 0158 mature LDSV Arf1p Sec3p Sec5p Sec6p Sec8p Sec10p Sec15p Exo70p Exo84p Sec4p Chc1p Clc1p, no gene assigned.
- PAS_chr1-1_0158_folding [cell envelope] -> NH4ti_no_1_fwd_complex [cytoplasm]. NH4ti_no_1_fwd_complex_formation, no gene assigned.
- PAS_chr1-1_0169_peptide [cytoplasm] -> PAS_chr1-1_0169_peptide [mitochondrion]. Importing PAS_chr1-1_0169 into m, no gene assigned.
- PAS_chr1-1_0169_subunit [mitochondrion] -> PAS_chr1-1_0169_subunit [cytoplasm]. export PAS_chr1-1_0169 subunit from m, no gene assigned.
- PAS_chr1-1_0169_subunit [mitochondrion] -> PAS_chr1-1_0169_subunit [cytoplasm]. export PAS_chr1-1_0169 subunit from m, no gene assigned.
- 3 H2O [cytoplasm] + 3 ATP [cytoplasm] + PAS_chr1-1_0172_translocate_3 [cytoplasm] -> 3 H+ [cytoplasm] + 3 Phosphate [cytoplasm] + 3 ADP [cytoplasm] + PAS_chr1-1_0172 [endoplasmic reticulum]. PAS_chr1-1_0172_Post_translation_PSTA_sec_BIP_NEFS_complex, no gene assigned.
- H2O [cytoplasm] + PAS_chr1-1_0172_translocate_3 [cytoplasm] -> PAS_chr1-1_0172 [endoplasmic reticulum] + PAS_chr1-1_0172_sp [endoplasmic reticulum]. PAS_chr1-1_0172_Signal peptidase, no gene assigned.
- PAS_chr1-1_0172_sp [endoplasmic reticulum] -> PAS_chr1-1_0172_sp [cytoplasm]. PAS_chr1-1_0172_export sp to cytosol, no gene assigned.
- 8 Ubiquitin_for_Transfer [cytoplasm] + PAS_chr1-1_0172_DSB_misf_G5 [endoplasmic reticulum] -> 8 Ubiquitin [cytoplasm] + PAS_chr1-1_0172_DSB_misf_G6 [cytoplasm]. PAS_chr1-1_0172_DSB_Survaliancecplx formation of misfoled protein_Yos9p_Hrd1p_Hrd3p, no gene assigned.
- PAS_chr1-1_0172_DSB_COP_coated [endoplasmic reticulum] -> PAS_chr1-1_0172_DSB_COP_coated [cytoplasm]. PAS_chr1-1_0172_DSB_COPII_common_ERGLA_Sec12p_Sar1p_Sec23p_Sec24p_Erv29p COPII formation, no gene assigned.
- H2O [cytoplasm] + GTP [cytoplasm] + PAS_chr1-1_0172_DSB_COP_coated [cytoplasm] -> H+ [cytoplasm] + Phosphate [cytoplasm] + GDP [cytoplasm] + PAS_chr1-1_0172_DSB [Golgi]. PAS_chr1-1_0172_DSB_COPII_common_ERGLA_Ypt1p_Uso1p_Bet3p_Bet5p_Trs20p_Trs23p_Trs31p_Trs33p COPII fusion, no gene assigned.
- PAS_chr1-1_0172_DSB_mature [Golgi] -> PAS_chr1-1_0172_folding [mitochondrion]. PAS chr1-1 0172 DSB mature transportFromGolgiToOthercompartment, no gene assigned.
- PAS_chr1-1_0191_peptide [cytoplasm] -> PAS_chr1-1_0191_peptide [mitochondrion]. Importing PAS_chr1-1_0191 into m, no gene assigned.
- PAS_chr1-1_0191_subunit [mitochondrion] -> PAS_chr1-1_0191_subunit [cytoplasm]. export PAS_chr1-1_0191 subunit from m, no gene assigned.
- PAS_chr1-1_0191_subunit [mitochondrion] -> PAS_chr1-1_0191_subunit [cytoplasm]. export PAS_chr1-1_0191 subunit from m, no gene assigned.
- PAS_chr1-1_0200_peptide [cytoplasm] -> PAS_chr1-1_0200_peptide [mitochondrion]. Importing PAS_chr1-1_0200 into m, no gene assigned.
- PAS_chr1-1_0200_subunit [mitochondrion] -> PAS_chr1-1_0200_subunit [cytoplasm]. export PAS_chr1-1_0200 subunit from m, no gene assigned.
- PAS_chr1-1_0200_subunit [mitochondrion] -> PAS_chr1-1_0200_subunit [cytoplasm]. export PAS_chr1-1_0200 subunit from m, no gene assigned.
- PAS_chr1-1_0202_peptide [cytoplasm] -> PAS_chr1-1_0202_peptide [mitochondrion]. Importing PAS_chr1-1_0202 into m, no gene assigned.
- PAS_chr1-1_0202_subunit [mitochondrion] -> PAS_chr1-1_0202_subunit [cytoplasm]. export PAS_chr1-1_0202 subunit from m, no gene assigned.
- PAS_chr1-1_0202_subunit [mitochondrion] -> PAS_chr1-1_0202_subunit [cytoplasm]. export PAS_chr1-1_0202 subunit from m, no gene assigned.
- 15 H2O [cytoplasm] + 15 ATP [cytoplasm] + PAS_chr1-1_0203_translocate_3 [cytoplasm] -> 15 H+ [cytoplasm] + 15 Phosphate [cytoplasm] + 15 ADP [cytoplasm] + PAS_chr1-1_0203 [endoplasmic reticulum]. PAS_chr1-1_0203_Post_translation_PSTA_sec_BIP_NEFS_complex, no gene assigned.
- H2O [cytoplasm] + PAS_chr1-1_0203_translocate_3 [cytoplasm] -> PAS_chr1-1_0203 [endoplasmic reticulum] + PAS_chr1-1_0203_sp [endoplasmic reticulum]. PAS_chr1-1_0203_Signal peptidase, no gene assigned.
- PAS_chr1-1_0203_sp [endoplasmic reticulum] -> PAS_chr1-1_0203_sp [cytoplasm]. PAS_chr1-1_0203_export sp to cytosol, no gene assigned.
- 8 Ubiquitin_for_Transfer [cytoplasm] + PAS_chr1-1_0203_M9_misf_G5 [endoplasmic reticulum] -> 8 Ubiquitin [cytoplasm] + PAS_chr1-1_0203_M9_misf_G6 [cytoplasm]. PAS_chr1-1_0203_M9_Survaliancecplx formation of misfoled protein_Yos9p_Hrd1p_Hrd3p, no gene assigned.
- PAS_chr1-1_0203_M9_misf_G6 [cytoplasm] -> 2 N-Acetyl-D-glucosamine 1-phosphate [cytoplasm] + 7 D-Mannose [endoplasmic reticulum] + PAS_chr1-1_0203_misfolding [cytoplasm]. PAS chr1-1 0203 M9 ERAD sec Dsk2p Rad23p Png1p Uba1p complex, no gene assigned.
- PAS_chr1-1_0203_M8_COP_coated [endoplasmic reticulum] -> PAS_chr1-1_0203_M8_COP_coated [cytoplasm]. PAS_chr1-1_0203_M8_COPII_common_ERGLA_Sec12p_Sar1p_Sec23p_Sec24p_Erv29p COPII formation, no gene assigned.
- H2O [cytoplasm] + GTP [cytoplasm] + PAS_chr1-1_0203_M8_COP_coated [cytoplasm] -> H+ [cytoplasm] + Phosphate [cytoplasm] + GDP [cytoplasm] + PAS_chr1-1_0203_M8 [Golgi]. PAS_chr1-1_0203_M8_COPII_common_ERGLA_Ypt1p_Uso1p_bug1p_Bet3p_Bet5p_Trs20p_Trs23p_Trs31p_Trs33p COPII fusion, no gene assigned.
- H2O [cytoplasm] + GTP [cytoplasm] + PAS_chr1-1_0203_M8_GNG_G4_mature [Golgi] -> H+ [cytoplasm] + Phosphate [cytoplasm] + GDP [cytoplasm] + PAS_chr1-1_0203_folding [cell envelope]. PAS chr1-1 0203 M8 GNG G4 mature LDSV Arf1p Sec3p Sec5p Sec6p Sec8p Sec10p Sec15p Exo70p Exo84p Sec4p Chc1p Clc1p, no gene assigned.
- PAS_chr1-1_0203_folding [cell envelope] -> AMETt2_no_1_fwd_complex [cytoplasm]. AMETt2_no_1_fwd_complex_formation, no gene assigned.
- PAS_chr1-1_0203_folding [cell envelope] -> ASNt2r_no_3_fwd_complex [cytoplasm]. ASNt2r_no_3_fwd_complex_formation, no gene assigned.
- PAS_chr1-1_0203_folding [cell envelope] -> ASNt2r_no_3_rvs_complex [cytoplasm]. ASNt2r_no_3_rvs_complex_formation, no gene assigned.
- PAS_chr1-1_0203_folding [cell envelope] -> CYSt2r_no_2_fwd_complex [cytoplasm]. CYSt2r_no_2_fwd_complex_formation, no gene assigned.
- PAS_chr1-1_0203_folding [cell envelope] -> CYSt2r_no_2_rvs_complex [cytoplasm]. CYSt2r_no_2_rvs_complex_formation, no gene assigned.
- PAS_chr1-1_0203_folding [cell envelope] -> GLNt2r_no_3_fwd_complex [cytoplasm]. GLNt2r_no_3_fwd_complex_formation, no gene assigned.
- PAS_chr1-1_0203_folding [cell envelope] -> GLNt2r_no_3_rvs_complex [cytoplasm]. GLNt2r_no_3_rvs_complex_formation, no gene assigned.
- PAS_chr1-1_0203_folding [cell envelope] -> HISt2r_no_2_fwd_complex [cytoplasm]. HISt2r_no_2_fwd_complex_formation, no gene assigned.
- PAS_chr1-1_0203_folding [cell envelope] -> HISt2r_no_2_rvs_complex [cytoplasm]. HISt2r_no_2_rvs_complex_formation, no gene assigned.
- PAS_chr1-1_0203_folding [cell envelope] -> LEUt2r_no_2_fwd_complex [cytoplasm]. LEUt2r_no_2_fwd_complex_formation, no gene assigned.
- PAS_chr1-1_0203_folding [cell envelope] -> LEUt2r_no_2_rvs_complex [cytoplasm]. LEUt2r_no_2_rvs_complex_formation, no gene assigned.
- PAS_chr1-1_0203_folding [cell envelope] -> METt2r_no_4_fwd_complex [cytoplasm]. METt2r_no_4_fwd_complex_formation, no gene assigned.
- PAS_chr1-1_0203_folding [cell envelope] -> METt2r_no_4_rvs_complex [cytoplasm]. METt2r_no_4_rvs_complex_formation, no gene assigned.
- PAS_chr1-1_0203_folding [cell envelope] -> MMETt2_no_1_fwd_complex [cytoplasm]. MMETt2_no_1_fwd_complex_formation, no gene assigned.
- PAS_chr1-1_0203_folding [cell envelope] -> SERt2r_no_3_fwd_complex [cytoplasm]. SERt2r_no_3_fwd_complex_formation, no gene assigned.
- PAS_chr1-1_0203_folding [cell envelope] -> SERt2r_no_3_rvs_complex [cytoplasm]. SERt2r_no_3_rvs_complex_formation, no gene assigned.
- PAS_chr1-1_0203_folding [cell envelope] -> THRt2r_no_2_fwd_complex [cytoplasm]. THRt2r_no_2_fwd_complex_formation, no gene assigned.
- PAS_chr1-1_0203_folding [cell envelope] -> THRt2r_no_2_rvs_complex [cytoplasm]. THRt2r_no_2_rvs_complex_formation, no gene assigned.
- PAS_chr1-1_0212_peptide [cytoplasm] -> PAS_chr1-1_0212_peptide [mitochondrion]. Importing PAS_chr1-1_0212 into m, no gene assigned.
- PAS_chr1-1_0212_subunit [mitochondrion] -> PAS_chr1-1_0212_subunit [cytoplasm]. export PAS_chr1-1_0212 subunit from m, no gene assigned.
- PAS_chr1-1_0212_subunit [mitochondrion] -> PAS_chr1-1_0212_subunit [cytoplasm]. export PAS_chr1-1_0212 subunit from m, no gene assigned.
- 20 H2O [cytoplasm] + 20 ATP [cytoplasm] + PAS_chr1-1_0215_translocate_3 [cytoplasm] -> 20 H+ [cytoplasm] + 20 Phosphate [cytoplasm] + 20 ADP [cytoplasm] + PAS_chr1-1_0215 [endoplasmic reticulum]. PAS_chr1-1_0215_Post_translation_PSTA_sec_BIP_NEFS_complex, no gene assigned.
- H2O [cytoplasm] + PAS_chr1-1_0215_translocate_3 [cytoplasm] -> PAS_chr1-1_0215 [endoplasmic reticulum] + PAS_chr1-1_0215_sp [endoplasmic reticulum]. PAS_chr1-1_0215_Signal peptidase, no gene assigned.
- PAS_chr1-1_0215_sp [endoplasmic reticulum] -> PAS_chr1-1_0215_sp [cytoplasm]. PAS_chr1-1_0215_export sp to cytosol, no gene assigned.
- 8 Ubiquitin_for_Transfer [cytoplasm] + PAS_chr1-1_0215_misf_G5 [endoplasmic reticulum] -> 8 Ubiquitin [cytoplasm] + PAS_chr1-1_0215_misf_G6 [cytoplasm]. PAS_chr1-1_0215_Survaliancecplx formation of misfoled protein_Yos9p_Hrd1p_Hrd3p, no gene assigned.
- PAS_chr1-1_0215_COP_coated [endoplasmic reticulum] -> PAS_chr1-1_0215_COP_coated [cytoplasm]. PAS_chr1-1_0215_COPII_common_ERGLA_Sec12p_Sar1p_Sec23p_Sec24p_Erv29p COPII formation, no gene assigned.
- H2O [cytoplasm] + GTP [cytoplasm] + PAS_chr1-1_0215_COP_coated [cytoplasm] -> H+ [cytoplasm] + Phosphate [cytoplasm] + GDP [cytoplasm] + PAS_chr1-1_0215 [Golgi]. PAS_chr1-1_0215_COPII_common_ERGLA_Ypt1p_Uso1p_Bet3p_Bet5p_Trs20p_Trs23p_Trs31p_Trs33p COPII fusion, no gene assigned.
- 2 H2O [cytoplasm] + 2 GTP [cytoplasm] + PAS_chr1-1_0215_mature [Golgi] -> 2 H+ [cytoplasm] + 2 Phosphate [cytoplasm] + 2 GDP [cytoplasm] + PAS_chr1-1_0215_mature_COPI_G1 [cytoplasm]. PAS chr1-1 0215 mature GLER COPI formation Arf1p Gea2p Rer1p Erd2p Cop1p Sec26p Sec27p Sec21p Ret2p Sec28p Ret3p, no gene assigned.
- PAS_chr1-1_0215_mature_COPI_G1 [cytoplasm] -> PAS_chr1-1_0215_mature [endoplasmic reticulum]. PAS chr1-1 0215 mature GLER COPI uncoating and fission Rer1p Ret2p Cop1p Sec27p Sec21p Bet1p, no gene assigned.
- PAS_chr1-1_0215_mature [endoplasmic reticulum] -> PAS_chr1-1_0215_folding [endoplasmic reticulum membrane]. PAS_chr1-1_0215_mature_GLER3_final demand, no gene assigned.
- PAS_chr1-1_0215_folding [endoplasmic reticulum membrane] -> MG1er_no_1_fwd_complex [cytoplasm]. MG1er_no_1_fwd_complex_formation, no gene assigned.
- 41 H2O [cytoplasm] + 41 ATP [cytoplasm] + PAS_chr1-1_0220_translocate_3 [cytoplasm] -> 41 H+ [cytoplasm] + 41 Phosphate [cytoplasm] + 41 ADP [cytoplasm] + PAS_chr1-1_0220 [endoplasmic reticulum]. PAS_chr1-1_0220_Post_translation_PSTA_sec_BIP_NEFS_complex, no gene assigned.
- H2O [cytoplasm] + PAS_chr1-1_0220_translocate_3 [cytoplasm] -> PAS_chr1-1_0220 [endoplasmic reticulum] + PAS_chr1-1_0220_sp [endoplasmic reticulum]. PAS_chr1-1_0220_Signal peptidase, no gene assigned.
- PAS_chr1-1_0220_sp [endoplasmic reticulum] -> PAS_chr1-1_0220_sp [cytoplasm]. PAS_chr1-1_0220_export sp to cytosol, no gene assigned.
- 8 Ubiquitin_for_Transfer [cytoplasm] + PAS_chr1-1_0220_OG_M1_M9_misf_G5 [endoplasmic reticulum] -> 8 Ubiquitin [cytoplasm] + PAS_chr1-1_0220_OG_M1_M9_misf_G6 [cytoplasm]. PAS_chr1-1_0220_OG_M1_M9_Survaliancecplx formation of misfoled protein_Yos9p_Hrd1p_Hrd3p, no gene assigned.
- PAS_chr1-1_0220_OG_M1_M9_misf_G6 [cytoplasm] -> 6 N-Acetyl-D-glucosamine 1-phosphate [cytoplasm] + 22 D-Mannose [endoplasmic reticulum] + PAS_chr1-1_0220_misfolding [cytoplasm]. PAS chr1-1 0220 OG M1 M9 ERAD sec Dsk2p Rad23p Png1p Uba1p complex, no gene assigned.
- PAS_chr1-1_0220_OG_M1_M8_COP_coated [endoplasmic reticulum] -> PAS_chr1-1_0220_OG_M1_M8_COP_coated [cytoplasm]. PAS_chr1-1_0220_OG_M1_M8_COPII_common_ERGLA_Sec12p_Sar1p_Sec23p_Sec24p_Erv29p COPII formation, no gene assigned.
- H2O [cytoplasm] + GTP [cytoplasm] + PAS_chr1-1_0220_OG_M1_M8_COP_coated [cytoplasm] -> H+ [cytoplasm] + Phosphate [cytoplasm] + GDP [cytoplasm] + PAS_chr1-1_0220_OG_M1_M8 [Golgi]. PAS_chr1-1_0220_OG_M1_M8_COPII_common_ERGLA_Ypt1p_Uso1p_bug1p_Bet3p_Bet5p_Trs20p_Trs23p_Trs31p_Trs33p COPII fusion, no gene assigned.
- 4 H2O [cytoplasm] + 4 GTP [cytoplasm] + PAS_chr1-1_0220_OG_M1_M8_GNG_G4_GOG_G1_mature [Golgi] -> 4 H+ [cytoplasm] + 4 Phosphate [cytoplasm] + 4 GDP [cytoplasm] + PAS_chr1-1_0220_folding [vacuolar membrane]. PAS_chr1-1_0220_OG_M1_M8_GNG_G4_GOG_G1_mature_Direct vacuol transit pathway_Apl6p_Aps3p_Apm3p_Apl5p_Vam3p_Clc1p_Chc1p_Arf1p_Swa2p_Vps1p, no gene assigned.
- PAS_chr1-1_0220_folding [vacuolar membrane] -> TCHOLAabcv_no_1_fwd_complex [cytoplasm]. TCHOLAabcv_no_1_fwd_complex_formation, no gene assigned.
- PAS_chr1-1_0221_peptide [cytoplasm] -> PAS_chr1-1_0221_peptide [vacuolar membrane]. Importing PAS_chr1-1_0221 into vm, no gene assigned.
- PAS_chr1-1_0221_subunit [vacuolar membrane] -> PAS_chr1-1_0221_subunit [cytoplasm]. export PAS_chr1-1_0221 subunit from vm, no gene assigned.
- PAS_chr1-1_0221_subunit [vacuolar membrane] -> PAS_chr1-1_0221_subunit [cytoplasm]. export PAS_chr1-1_0221 subunit from vm, no gene assigned.
- PAS_chr1-1_0233_peptide [cytoplasm] -> PAS_chr1-1_0233_peptide [mitochondrion]. Importing PAS_chr1-1_0233 into m, no gene assigned.
- PAS_chr1-1_0233_subunit [mitochondrion] -> PAS_chr1-1_0233_subunit [cytoplasm]. export PAS_chr1-1_0233 subunit from m, no gene assigned.
- PAS_chr1-1_0233_subunit [mitochondrion] -> PAS_chr1-1_0233_subunit [cytoplasm]. export PAS_chr1-1_0233 subunit from m, no gene assigned.
- PAS_chr1-1_0241_peptide [cytoplasm] -> PAS_chr1-1_0241_peptide [mitochondrion]. Importing PAS_chr1-1_0241 into m, no gene assigned.
- PAS_chr1-1_0241_subunit [mitochondrion] -> PAS_chr1-1_0241_subunit [cytoplasm]. export PAS_chr1-1_0241 subunit from m, no gene assigned.
- PAS_chr1-1_0241_subunit [mitochondrion] -> PAS_chr1-1_0241_subunit [cytoplasm]. export PAS_chr1-1_0241 subunit from m, no gene assigned.
- PAS_chr1-1_0243_peptide [cytoplasm] -> PAS_chr1-1_0243_peptide [mitochondrion]. Importing PAS_chr1-1_0243 into m, no gene assigned.
- PAS_chr1-1_0243_subunit [mitochondrion] -> PAS_chr1-1_0243_subunit [cytoplasm]. export PAS_chr1-1_0243 subunit from m, no gene assigned.
- PAS_chr1-1_0243_subunit [mitochondrion] -> PAS_chr1-1_0243_subunit [cytoplasm]. export PAS_chr1-1_0243 subunit from m, no gene assigned.
- PAS_chr1-1_0259_peptide [cytoplasm] -> PAS_chr1-1_0259_peptide [nucleus]. Importing PAS_chr1-1_0259 into n, no gene assigned.
- PAS_chr1-1_0259_subunit [nucleus] -> PAS_chr1-1_0259_subunit [cytoplasm]. export PAS_chr1-1_0259 subunit from n, no gene assigned.
- PAS_chr1-1_0259_subunit [nucleus] -> PAS_chr1-1_0259_subunit [cytoplasm]. export PAS_chr1-1_0259 subunit from n, no gene assigned.
- PAS_chr1-1_0266_peptide [cytoplasm] -> PAS_chr1-1_0266_peptide [vacuolar membrane]. Importing PAS_chr1-1_0266 into vm, no gene assigned.
- PAS_chr1-1_0266_subunit [vacuolar membrane] -> PAS_chr1-1_0266_subunit [cytoplasm]. export PAS_chr1-1_0266 subunit from vm, no gene assigned.
- PAS_chr1-1_0266_subunit [vacuolar membrane] -> PAS_chr1-1_0266_subunit [cytoplasm]. export PAS_chr1-1_0266 subunit from vm, no gene assigned.
- 19 H2O [cytoplasm] + 19 ATP [cytoplasm] + PAS_chr1-1_0286_translocate_3 [cytoplasm] -> 19 H+ [cytoplasm] + 19 Phosphate [cytoplasm] + 19 ADP [cytoplasm] + PAS_chr1-1_0286 [endoplasmic reticulum]. PAS_chr1-1_0286_Post_translation_PSTA_sec_BIP_NEFS_complex, no gene assigned.
- H2O [cytoplasm] + PAS_chr1-1_0286_translocate_3 [cytoplasm] -> PAS_chr1-1_0286 [endoplasmic reticulum] + PAS_chr1-1_0286_sp [endoplasmic reticulum]. PAS_chr1-1_0286_Signal peptidase, no gene assigned.
- PAS_chr1-1_0286_sp [endoplasmic reticulum] -> PAS_chr1-1_0286_sp [cytoplasm]. PAS_chr1-1_0286_export sp to cytosol, no gene assigned.
- 8 Ubiquitin_for_Transfer [cytoplasm] + PAS_chr1-1_0286_misf_G5 [endoplasmic reticulum] -> 8 Ubiquitin [cytoplasm] + PAS_chr1-1_0286_misf_G6 [cytoplasm]. PAS_chr1-1_0286_ERADM_sec_Sbh1p_Sss1p_Ssh1p_Cdc48p_Ubx2p_Ufd1p_Npl4p_complex, no gene assigned.
- PAS_chr1-1_0286_COP_coated [endoplasmic reticulum] -> PAS_chr1-1_0286_COP_coated [cytoplasm]. PAS_chr1-1_0286_COPII_common_ERGLA_Sec12p_Sar1p_Sec23p_Sec24p_Erv29p COPII formation, no gene assigned.
- H2O [cytoplasm] + GTP [cytoplasm] + PAS_chr1-1_0286_COP_coated [cytoplasm] -> H+ [cytoplasm] + Phosphate [cytoplasm] + GDP [cytoplasm] + PAS_chr1-1_0286 [Golgi]. PAS_chr1-1_0286_COPII_common_ERGLA_Ypt1p_Uso1p_bug1p_Bet3p_Bet5p_Trs20p_Trs23p_Trs31p_Trs33p COPII fusion, no gene assigned.
- 2 H2O [cytoplasm] + 2 GTP [cytoplasm] + PAS_chr1-1_0286_mature [Golgi] -> 2 H+ [cytoplasm] + 2 Phosphate [cytoplasm] + 2 GDP [cytoplasm] + PAS_chr1-1_0286_mature_COPI_G1 [cytoplasm]. PAS chr1-1 0286 mature GLER COPI formation Arf1p Gea2p Rer1p Erd2p Cop1p Sec26p Sec27p Sec21p Ret2p Sec28p Ret3p, no gene assigned.
- PAS_chr1-1_0286_mature_COPI_G1 [cytoplasm] -> PAS_chr1-1_0286_mature [endoplasmic reticulum]. PAS chr1-1 0286 mature GLER COPI uncoating and fission Rer1p Ret2p Cop1p Sec27p Sec21p Bet1p, no gene assigned.
- PAS_chr1-1_0286_mature [endoplasmic reticulum] -> PAS_chr1-1_0286_folding [endoplasmic reticulum membrane]. PAS_chr1-1_0286_mature_GLER3_final demand, no gene assigned.
- PAS_chr1-1_0286_folding [endoplasmic reticulum membrane] -> OPMT1_no_4_fwd_complex [cytoplasm]. OPMT1_no_4_fwd_complex_formation, no gene assigned.
- PAS_chr1-1_0286_folding [endoplasmic reticulum membrane] -> OPMT2_no_4_fwd_complex [cytoplasm]. OPMT2_no_4_fwd_complex_formation, no gene assigned.
- PAS_chr1-1_0286_folding [endoplasmic reticulum membrane] -> OGLYCOS_no_4_fwd_complex [cytoplasm]. OGLYCOS_no_4_fwd_complex_formation, no gene assigned.
- PAS_chr1-1_0286_folding [endoplasmic reticulum membrane] -> OGLYCOS_no_4_rvs_complex [cytoplasm]. OGLYCOS_no_4_rvs_complex_formation, no gene assigned.
- PAS_chr2-1_0256_folding [endoplasmic reticulum membrane] + PAS_chr2-1_0212_folding [endoplasmic reticulum membrane] + PAS_chr4_0777_folding [endoplasmic reticulum membrane] + PAS_chr1-1_0286_folding [endoplasmic reticulum membrane] + PAS_chr1-4_0034_folding [cytoplasm] -> sec_Pmt2p_Pmt5p_Pmt1p_Pmt6p_Pmt4p_complex [endoplasmic reticulum membrane]. sec_Pmt2p_Pmt5p_Pmt1p_Pmt6p_Pmt4p_complex_formation, no gene assigned.
- 13 H2O [cytoplasm] + 13 ATP [cytoplasm] + PAS_chr1-1_0287_translocate_3 [cytoplasm] -> 13 H+ [cytoplasm] + 13 Phosphate [cytoplasm] + 13 ADP [cytoplasm] + PAS_chr1-1_0287 [endoplasmic reticulum]. PAS_chr1-1_0287_Post_translation_PSTA_sec_BIP_NEFS_complex, no gene assigned.
- H2O [cytoplasm] + PAS_chr1-1_0287_translocate_3 [cytoplasm] -> PAS_chr1-1_0287 [endoplasmic reticulum] + PAS_chr1-1_0287_sp [endoplasmic reticulum]. PAS_chr1-1_0287_Signal peptidase, no gene assigned.
- PAS_chr1-1_0287_sp [endoplasmic reticulum] -> PAS_chr1-1_0287_sp [cytoplasm]. PAS_chr1-1_0287_export sp to cytosol, no gene assigned.
- 8 Ubiquitin_for_Transfer [cytoplasm] + PAS_chr1-1_0287_M9_misf_G5 [endoplasmic reticulum] -> 8 Ubiquitin [cytoplasm] + PAS_chr1-1_0287_M9_misf_G6 [cytoplasm]. PAS_chr1-1_0287_M9_Survaliancecplx formation of misfoled protein_Yos9p_Hrd1p_Hrd3p, no gene assigned.
- PAS_chr1-1_0287_M9_misf_G6 [cytoplasm] -> 4 N-Acetyl-D-glucosamine 1-phosphate [cytoplasm] + 14 D-Mannose [endoplasmic reticulum] + PAS_chr1-1_0287_misfolding [cytoplasm]. PAS chr1-1 0287 M9 ERAD sec Dsk2p Rad23p Png1p Uba1p complex, no gene assigned.
- PAS_chr1-1_0287_M8_COP_coated [endoplasmic reticulum] -> PAS_chr1-1_0287_M8_COP_coated [cytoplasm]. PAS_chr1-1_0287_M8_COPII_common_ERGLA_Sec12p_Sar1p_Sec23p_Sec24p_Erv29p COPII formation, no gene assigned.
- H2O [cytoplasm] + GTP [cytoplasm] + PAS_chr1-1_0287_M8_COP_coated [cytoplasm] -> H+ [cytoplasm] + Phosphate [cytoplasm] + GDP [cytoplasm] + PAS_chr1-1_0287_M8 [Golgi]. PAS_chr1-1_0287_M8_COPII_common_ERGLA_Ypt1p_Uso1p_bug1p_Bet3p_Bet5p_Trs20p_Trs23p_Trs31p_Trs33p COPII fusion, no gene assigned.
- H2O [cytoplasm] + GTP [cytoplasm] + PAS_chr1-1_0287_M8_GNG_G4_mature [Golgi] -> H+ [cytoplasm] + Phosphate [cytoplasm] + GDP [cytoplasm] + PAS_chr1-1_0287_folding [cell envelope]. PAS chr1-1 0287 M8 GNG G4 mature LDSV Arf1p Sec3p Sec5p Sec6p Sec8p Sec10p Sec15p Exo70p Exo84p Sec4p Chc1p Clc1p, no gene assigned.
- PAS_chr1-1_0287_folding [cell envelope] -> ALLTTti_no_1_fwd_complex [cytoplasm]. ALLTTti_no_1_fwd_complex_formation, no gene assigned.
- PAS_chr1-1_0287_folding [cell envelope] -> ALLTNti_no_1_fwd_complex [cytoplasm]. ALLTNti_no_1_fwd_complex_formation, no gene assigned.
- PAS_chr1-1_0315_peptide [cytoplasm] -> PAS_chr1-1_0315_peptide [mitochondrion]. Importing PAS_chr1-1_0315 into m, no gene assigned.
- PAS_chr1-1_0315_subunit [mitochondrion] -> PAS_chr1-1_0315_subunit [cytoplasm]. export PAS_chr1-1_0315 subunit from m, no gene assigned.
- PAS_chr1-1_0315_subunit [mitochondrion] -> PAS_chr1-1_0315_subunit [cytoplasm]. export PAS_chr1-1_0315 subunit from m, no gene assigned.
- PAS_chr1-1_0319_peptide [cytoplasm] -> PAS_chr1-1_0319_peptide [peroxisome]. Importing PAS_chr1-1_0319 into p, no gene assigned.
- PAS_chr1-1_0319_subunit [peroxisome] -> PAS_chr1-1_0319_subunit [cytoplasm]. export PAS_chr1-1_0319 subunit from p, no gene assigned.
- PAS_chr1-1_0319_subunit [peroxisome] -> PAS_chr1-1_0319_subunit [cytoplasm]. export PAS_chr1-1_0319 subunit from p, no gene assigned.
- PAS_chr1-1_0322_peptide [cytoplasm] -> PAS_chr1-1_0322_peptide [mitochondrion]. Importing PAS_chr1-1_0322 into m, no gene assigned.
- PAS_chr1-1_0322_subunit [mitochondrion] -> PAS_chr1-1_0322_subunit [cytoplasm]. export PAS_chr1-1_0322 subunit from m, no gene assigned.
- PAS_chr1-1_0322_subunit [mitochondrion] -> PAS_chr1-1_0322_subunit [cytoplasm]. export PAS_chr1-1_0322 subunit from m, no gene assigned.
- 13 H2O [cytoplasm] + 13 ATP [cytoplasm] + PAS_chr1-1_0341_translocate_3 [cytoplasm] -> 13 H+ [cytoplasm] + 13 Phosphate [cytoplasm] + 13 ADP [cytoplasm] + PAS_chr1-1_0341 [endoplasmic reticulum]. PAS_chr1-1_0341_Post_translation_PSTA_sec_BIP_NEFS_complex, no gene assigned.
- H2O [cytoplasm] + PAS_chr1-1_0341_translocate_3 [cytoplasm] -> PAS_chr1-1_0341 [endoplasmic reticulum] + PAS_chr1-1_0341_sp [endoplasmic reticulum]. PAS_chr1-1_0341_Signal peptidase, no gene assigned.
- PAS_chr1-1_0341_sp [endoplasmic reticulum] -> PAS_chr1-1_0341_sp [cytoplasm]. PAS_chr1-1_0341_export sp to cytosol, no gene assigned.
- 8 Ubiquitin_for_Transfer [cytoplasm] + PAS_chr1-1_0341_M9_misf_G5 [endoplasmic reticulum] -> 8 Ubiquitin [cytoplasm] + PAS_chr1-1_0341_M9_misf_G6 [cytoplasm]. PAS_chr1-1_0341_M9_Survaliancecplx formation of misfoled protein_Yos9p_Hrd1p_Hrd3p, no gene assigned.
- PAS_chr1-1_0341_M9_misf_G6 [cytoplasm] -> 2 N-Acetyl-D-glucosamine 1-phosphate [cytoplasm] + 7 D-Mannose [endoplasmic reticulum] + PAS_chr1-1_0341_misfolding [cytoplasm]. PAS chr1-1 0341 M9 ERAD sec Dsk2p Rad23p Png1p Uba1p complex, no gene assigned.
- PAS_chr1-1_0341_M8_COP_coated [endoplasmic reticulum] -> PAS_chr1-1_0341_M8_COP_coated [cytoplasm]. PAS_chr1-1_0341_M8_COPII_common_ERGLA_Sec12p_Sar1p_Sec23p_Sec24p_Erv29p COPII formation, no gene assigned.
- H2O [cytoplasm] + GTP [cytoplasm] + PAS_chr1-1_0341_M8_COP_coated [cytoplasm] -> H+ [cytoplasm] + Phosphate [cytoplasm] + GDP [cytoplasm] + PAS_chr1-1_0341_M8 [Golgi]. PAS_chr1-1_0341_M8_COPII_common_ERGLA_Ypt1p_Uso1p_bug1p_Bet3p_Bet5p_Trs20p_Trs23p_Trs31p_Trs33p COPII fusion, no gene assigned.
- PAS_chr1-1_0341_M8_GNG_G4_mature [Golgi] -> PAS_chr1-1_0341_folding [Golgi membrane]. PAS chr1-1 0341 M8 GNG G4 mature transportFromGolgiToOthercompartment, no gene assigned.
- PAS_chr1-1_0341_folding [Golgi membrane] -> LYSt2r_no_2_fwd_complex [cytoplasm]. LYSt2r_no_2_fwd_complex_formation, no gene assigned.